Pathway: Starch and sucrose metabolism - Mannheimia haemolytica 89010807N
KEGG pathway mhaq00500
Organism: Mannheimia haemolytica 89010807N (Prokaryotes > Bacteria > other Gammaproteobacteria > Mannheimia)
Genes are placed on KEGG's reference pathway by orthology. The organism may not use every step.
Class: Metabolism > Carbohydrate metabolism

[Glycogen biosynthesis, glucose-1P => glycogen/starch (module M00854, complete in this genome)]
1. D-Glucose 1-phosphate => UDP-glucose. Reaction R00289. No gene is listed for this step.
2. UDP-glucose => Amylose. Reaction R00292. No gene is listed for this step.
3. From the substrate of step 1: D-Glucose 1-phosphate => ADP-glucose. ATP + D-Glucose 1-phosphate <=> Diphosphate + ADP-glucose (R00948, EC 2.7.7.27). Catalysed by glucose-1-phosphate adenylyltransferase: glgC (WC39_08600).
4. ADP-glucose => Amylose. ADP-glucose + Amylose <=> ADP + Amylose (R02421, EC 2.4.1.21). Catalysed by starch synthase: glgA (WC39_08595).
5. Amylose <=> Starch (R02110, EC 2.4.1.18). Catalysed by 1,4-alpha-glucan branching enzyme: WC39_08610.

[Further reactions]
  Starch => D-Glucose 1-phosphate. Starch + Orthophosphate <=> Amylose + D-Glucose 1-phosphate (R02111, EC 2.4.1.1). Catalysed by glycogen phosphorylase: WC39_03410, WC39_08585; 4-alpha-glucanotransferase: WC39_03405, WC39_10425; glycogen debranching enzyme: WC39_08605.
  D-Glucose 6-phosphate <=> D-Fructose 6-phosphate (R00771, EC 5.3.1.9). Catalysed by glucose-6-phosphate isomerase: WC39_03935.
  alpha,alpha-Trehalose => alpha,alpha'-Trehalose 6-phosphate. alpha,alpha-Trehalose + Protein N(pi)-phospho-L-histidine <=> alpha,alpha'-Trehalose 6-phosphate + Protein histidine (R02780, EC 2.7.1.201). Catalysed by sugar PTS system EIIA component: WC39_11815.
  Cellobiose => 6-Phospho-beta-D-glucosyl-(1,4)-D-glucose. Protein N(pi)-phospho-L-histidine + Cellobiose <=> Protein histidine + 6-Phospho-beta-D-glucosyl-(1,4)-D-glucose (R11172, EC 2.7.1.205). Catalysed by cellobiose PTS system EIIC component: WC39_12855.
  Starch <=> Dextrin + Maltose (R02112, EC 3.2.1.1). Catalysed by alpha-amylase: malS (WC39_03420).
  Maltose => Maltose 6'-phosphate. Protein N(pi)-phospho-L-histidine + Maltose <=> Protein histidine + Maltose 6'-phosphate (R04111, EC 2.7.1.208). Catalysed by sugar PTS system EIIA component: WC39_11815.
  Maltose => D-Glucose + Amylose. Amylose + n D-Glucose <=> n Maltose (R05196, EC 2.4.1.25). Catalysed by 4-alpha-glucanotransferase: WC39_03405, WC39_10425.
  Maltodextrin => Maltose. Maltodextrin + H2O <=> Maltose (R11262, EC 3.2.1.1). Catalysed by alpha-amylase: malS.
  Sucrose => D-Glucose + D-Fructose. Sucrose + H2O <=> D-Fructose + D-Glucose (R00801, EC 3.2.1.26). Catalysed by beta-fructofuranosidase: WC39_11800.
  D-Fructose => D-Fructose 6-phosphate. ATP + D-Fructose <=> ADP + D-Fructose 6-phosphate (R00760, EC 2.7.1.4). Catalysed by fructokinase: WC39_11805.
  Sucrose => Sucrose 6-phosphate. Sucrose + Protein N(pi)-phospho-L-histidine <=> Sucrose 6-phosphate + Protein histidine (R00811, EC 2.7.1.211). Catalysed by sucrose PTS system EIIBCA or EIIBC component: WC39_11840.
  Sucrose 6-phosphate => D-Fructose + D-Glucose 6-phosphate. Sucrose 6-phosphate + H2O <=> D-Fructose + D-Glucose 6-phosphate (R03921, EC 3.2.1.26). Catalysed by beta-fructofuranosidase: WC39_11800.

[Modules complete in this genome]
  Glycogen biosynthesis, glucose-1P => glycogen/starch (M00854)
